AGORA2 Paeniclostridium sordellii 8483: Folate metabolism
Organism: Paeniclostridium sordellii 8483
22 reactions and 17 genes.
Reactions are grouped by the subsystem they have in other AGORA2 strains.

reaction | equation | compartment | EC | gene rule | PMID
ADCS: 4-amino-4-deoxychorismate synthase | chorismate + L-glutamine => 4-amino-4-deoxychorismate + L-glutamate | cytoplasm | 2.6.1.85 | Paeniclostridium_sordellii_8483__.RAST.CDS.741 or Paeniclostridium_sordellii_8483__.RAST.CDS.831 or Paeniclostridium_sordellii_8483__.RAST.CDS.740 | -
ADCL: 4-aminobenzoate synthase | 4-amino-4-deoxychorismate => 4-Aminobenzoate + H+ + Pyruvate | cytoplasm | 4.1.3.38 | Paeniclostridium_sordellii_8483__.RAST.CDS.739 | -
DHPS: dihydropteroate synthase | 2-Amino-4-hydroxy-6-hydroxymethyl-7,8-dihydropteridine + 4-Aminobenzoate => Dihydropteroate + H2O | cytoplasm | 2.5.1.15 | Paeniclostridium_sordellii_8483__.RAST.CDS.736 | -
DHFS: dihydrofolate synthase | ATP + Dihydropteroate + L-glutamate => ADP + 7,8-Dihydrofolate + H+ + phosphate | cytoplasm | 6.3.2.12 | Paeniclostridium_sordellii_8483__.RAST.CDS.2980 and Paeniclostridium_sordellii_8483__.RAST.CDS.2980 | -
DHFOR2: dihydrofolate reductase | 7,8-Dihydrofolate + NADP+ <=> Folate + NADPH | cytoplasm | 1.5.1.3 | Paeniclostridium_sordellii_8483__.RAST.CDS.2469 | -
DHFR: Dihydrofolate Reductase | 7,8-Dihydrofolate + H+ + NADPH <=> NADP+ + 5,6,7,8-Tetrahydrofolate | cytoplasm | 1.5.1.3 | Paeniclostridium_sordellii_8483__.RAST.CDS.2469 | -
FPGS_tm: TetrahydrofolateL-glutamate gamma-ligase (ADP-forming) | ATP + L-glutamate + 5,6,7,8-Tetrahydrofolate => ADP + H+ + phosphate + Tetrahydrofolyl-[Glu](2) | cytoplasm | 6.3.2.17 | Paeniclostridium_sordellii_8483__.RAST.CDS.2980 and Paeniclostridium_sordellii_8483__.RAST.CDS.2980 | -
FTHFL: Formate-Tetrahydrofolate Ligase | ATP + Formate + 5,6,7,8-Tetrahydrofolate => 10-Formyltetrahydrofolate + ADP + phosphate | cytoplasm | 6.3.2.17 | Paeniclostridium_sordellii_8483__.RAST.CDS.2206 | -
FPGS7: Folylpolyglutamate Synthetase (10Fthf) | 10-Formyltetrahydrofolate + ATP + 4 L-glutamate => 10-formyltetrahydrofolate-[Glu](5) + ADP + 3 H2O + H+ + phosphate | cytoplasm | 6.3.2.17 | Paeniclostridium_sordellii_8483__.RAST.CDS.2980 and Paeniclostridium_sordellii_8483__.RAST.CDS.2980 | -
MTHFC: Methenyltetrahydrofolate Cyclohydrolase | H2O + 5,10-Methenyltetrahydrofolate <=> 10-Formyltetrahydrofolate + H+ | cytoplasm | 3.5.4.9 | Paeniclostridium_sordellii_8483__.RAST.CDS.2206 or (Paeniclostridium_sordellii_8483__.RAST.CDS.2208 and Paeniclostridium_sordellii_8483__.RAST.CDS.2208) | -
GLUFORT: Glutamate formiminotransferase (EC 2.1.2.5) @ Glutamate formyltransferase | 5-Formiminotetrahydrofolate + L-glutamate <=> N-Formimidoyl-L-glutamate + H+ + 5,6,7,8-Tetrahydrofolate | cytoplasm | 2.1.2.5 | Paeniclostridium_sordellii_8483__.RAST.CDS.950 | -
FOLD3: dihydropteroate synthase | 2-Amino-4-hydroxy-6-hydroxymethyl-7,8-dihydropteridine diphosphate + 4-Aminobenzoate => Dihydropteroate + Diphosphate | cytoplasm | 2.5.1.15 | Paeniclostridium_sordellii_8483__.RAST.CDS.736 | -
DHNPA: dihydroneopterin aldolase | Dihydroneopterin => 2-Amino-4-hydroxy-6-hydroxymethyl-7,8-dihydropteridine + glycolaldehyde | cytoplasm | 4.1.2.25 | Paeniclostridium_sordellii_8483__.RAST.CDS.735 | -
HPPK: 2-amino-4-hydroxy-6-hydroxymethyldihydropteridine diphosphokinase | 2-Amino-4-hydroxy-6-hydroxymethyl-7,8-dihydropteridine + ATP => 2-Amino-4-hydroxy-6-hydroxymethyl-7,8-dihydropteridine diphosphate + AMP + H+ | cytoplasm | 2.7.6.3 | Paeniclostridium_sordellii_8483__.RAST.CDS.734 | -
FORTHFC: Formiminotetrahydrofolate Cyclodeaminase (Ec 4.3.1.4) | 5-Formiminotetrahydrofolate + 2 H+ <=> 5,10-Methenyltetrahydrofolate + Ammonium | cytoplasm | 3.2.1.18 | Paeniclostridium_sordellii_8483__.RAST.CDS.2207 or Paeniclostridium_sordellii_8483__.RAST.CDS.952 | -
MTHFD: Methylenetetrahydrofolate Dehydrogenase (NADP) | 5,10-Methylenetetrahydrofolate + NADP+ <=> 5,10-Methenyltetrahydrofolate + NADPH | cytoplasm | 1.5.1.5 | Paeniclostridium_sordellii_8483__.RAST.CDS.2208 and Paeniclostridium_sordellii_8483__.RAST.CDS.2208 | -
FTHFCL: 5-Formethyltetrahydrofolate Cyclo-Ligase | 5-formyltetrahydrofolate(2-) + ATP => ADP + 5,10-Methenyltetrahydrofolate + phosphate | cytoplasm | 6.3.3.2 | Paeniclostridium_sordellii_8483__.RAST.CDS.2495 | -
METFR: methylenetetrahydrofolate reductase NADPH2 | 5-Methyltetrahydrofolate + NADP+ <=> 2 H+ + 5,10-Methylenetetrahydrofolate + NADPH | cytoplasm | 1.5.1.20 | Paeniclostridium_sordellii_8483__.RAST.CDS.2210 | -
r0120: GTP 7, 8-8, 9-Dihydrolase | GTP + H2O => Formamidopyrimidine nucleoside triphosphate | cytoplasm | 3.5.4.16 | Paeniclostridium_sordellii_8483__.RAST.CDS.737 | -
r0775: Formamidopyrimidine Nucleoside Triphosphate 7, 8-8, 9-Dihydrolase | Formamidopyrimidine nucleoside triphosphate + H2O => 2,5-Diaminopyrimidine nucleoside triphosphate + Formate + H+ | cytoplasm | 3.5.4.16 | Paeniclostridium_sordellii_8483__.RAST.CDS.737 | -
r0777: GTP 7, 8-8, 9-Dihydrolase | 2,5-Diaminopyrimidine nucleoside triphosphate => 2,5-Diamino-6-(5-triphosphoryl-3,4-trihydroxy-2-oxopentyl)- amino-4-oxopyrimidine | cytoplasm | 3.5.4.16 | Paeniclostridium_sordellii_8483__.RAST.CDS.737 | -
r0708: 2-Amino-4-Hydroxy-6- (Erythro-1, 2, 3-Trihydroxypropyl) Dihydropteridine Triphosphate 7, 8-8, 9-Dihydrolase | 7,8-dihydroneopterin 3-triphosphate(4-) + H2O => 2,5-Diamino-6-(5-triphosphoryl-3,4-trihydroxy-2-oxopentyl)- amino-4-oxopyrimidine | cytoplasm | 3.5.4.16 | Paeniclostridium_sordellii_8483__.RAST.CDS.737 | -

Genes: Paeniclostridium_sordellii_8483__.RAST.CDS.739, Paeniclostridium_sordellii_8483__.RAST.CDS.741, Paeniclostridium_sordellii_8483__.RAST.CDS.831, Paeniclostridium_sordellii_8483__.RAST.CDS.740, Paeniclostridium_sordellii_8483__.RAST.CDS.2469, Paeniclostridium_sordellii_8483__.RAST.CDS.2980, Paeniclostridium_sordellii_8483__.RAST.CDS.735, Paeniclostridium_sordellii_8483__.RAST.CDS.736, Paeniclostridium_sordellii_8483__.RAST.CDS.2207, Paeniclostridium_sordellii_8483__.RAST.CDS.952, Paeniclostridium_sordellii_8483__.RAST.CDS.2495, Paeniclostridium_sordellii_8483__.RAST.CDS.2206, Paeniclostridium_sordellii_8483__.RAST.CDS.950, Paeniclostridium_sordellii_8483__.RAST.CDS.734, Paeniclostridium_sordellii_8483__.RAST.CDS.2210, Paeniclostridium_sordellii_8483__.RAST.CDS.2208, Paeniclostridium_sordellii_8483__.RAST.CDS.737